Pyruvate metabolism in Streptococcus pneumoniae (strain 670-6B)
Subsystem of Path2Models BMID000000140300, a genome-scale metabolic model of Streptococcus pneumoniae (strain 670-6B). It holds 29 reactions and 38 genes.
The model assigns no subsystems; reactions are grouped by the KEGG pathway of their KEGG reaction, so a group may be only a fragment of its pathway. Arrows are two-way because the pipeline did not curate directions.

1. (R)-S-Lactoylglutathione methylglyoxal-lyase (isomerizing), EC 4.4.1.5
   methylglyoxal + glutathione ⇌ (R)-S-lactoylglutathionate(1-)  (intracellular)
   Genes: SP670_1357 or MetaCyc_GHX7_1353_MONOMER

2. (R)-S-Lactoylglutathione hydrolase, EC 3.1.2.6
   H(+) + (R)-lactate + glutathione ⇌ (R)-S-lactoylglutathionate(1-) + H2O  (intracellular)

3. Acetyl-CoA:carbon-dioxide ligase (ADP-forming), EC 6.4.1.2
   H(+) + malonyl-CoA(5-) + ADP + phosphate ⇌ acetyl-CoA(4-) + ATP + bicarbonate  (intracellular)
   Genes: SP670_0497 or SP670_0499 or SP670_0500 or SP670_0501

4. acetyl-CoA:enzyme N6-(dihydrolipoyl)lysine S-acetyltransferase, EC 2.3.1.12
   dihydrolipoylprotein + acetyl-CoA(4-) ⇌ CoA + [Dihydrolipoyllysine-residue acetyltransferase] S-acetyldihydrolipoyllysine  (intracellular)
   Genes: SP670_1110 or SP670_1108 or SP670_1109 or SP670_1111

5. R03270, EC 1.2.4.1
   H(+) + [Dihydrolipoyllysine-residue acetyltransferase] S-acetyldihydrolipoyllysine + Thiamine diphosphate ⇌ 2-Hydroxyethyl-ThPP + Enzyme N6-(lipoyl)lysine  (intracellular)
   Genes: SP670_1108 or SP670_1109 or SP670_1110 or SP670_1111

6. pyruvate:thiamin diphosphate acetaldehydetransferase (decarboxylating), EC 1.2.4.1, 2.2.1.6, 4.1.1.1
   H(+) + H(+) + pyruvate + Thiamine diphosphate ⇌ CO(2) + 2-Hydroxyethyl-ThPP  (intracellular)
   Genes: SP670_1108 or SP670_1109 or SP670_0519 or SP670_0520 or SP670_1110 or SP670_1111 or MetaCyc_GHX7_1104_MONOMER or MetaCyc_GHX7_1105_MONOMER

7. phosphate:oxaloacetate carboxy-lyase (adding phosphate;phosphoenolpyruvate-forming), EC 4.1.1.31
   H(+) + oxaloacetate + phosphate ⇌ CO(2) + H2O + phosphoenolpyruvate  (intracellular)
   Genes: SP670_1271

8. Pyruvate:oxygen 2-oxidoreductase (phosphorylating), EC 1.2.3.3
   H(+) + pyruvate + dioxygen + phosphate ⇌ CO(2) + hydrogen peroxide + acetyl phosphate(2-)  (intracellular)
   Genes: SP670_0779 or MetaCyc_GHX7_777_MONOMER

9. acetyl-CoA:phosphate acetyltransferase, EC 2.3.1.8
   CoA + acetyl phosphate(2-) ⇌ acetyl-CoA(4-) + phosphate  (intracellular)
   Genes: SP670_1239 or MetaCyc_GHX7_1234_MONOMER

10. acetyl-CoA:3-methyl-2-oxobutanoate C-acetyltransferase (thioester-hydrolysing, carboxymethyl-forming), EC 2.3.3.13, 4.1.3.12
   H2O + acetyl-CoA(4-) + 3-methyl-2-oxobutanoate ⇌ H(+) + CoA + (2S)-2-isopropylmalate(2-)  (intracellular)
   Genes: SP670_1017 or SP670_1018 or MetaCyc_GHX7_1014_MONOMER or MetaCyc_GHX7_1015_MONOMER

11. acetaldehyde:NAD+ oxidoreductase (CoA-acetylating), EC 1.2.1.10
   H(+) + NADH(2-) + acetyl-CoA(4-) ⇌ CoA + acetaldehyde + NAD(+)  (intracellular)
   Genes: SP670_2105 or MetaCyc_GHX7_2135_MONOMER

12. (S)-Lactate:NAD+ oxidoreductase, EC 1.1.1.27
   H(+) + NADH(2-) + pyruvate ⇌ (S)-lactate + NAD(+)  (intracellular)
   Genes: SP670_1059 or MetaCyc_GHX7_1055_MONOMER

13. (S)-Lactate:ferricytochrome-c 2-oxidoreductase, EC 1.1.2.3
   2 H(+) + pyruvate + 2 ferrocytochrome c ⇌ (S)-lactate + 2 ferricytochrome c  (intracellular)
   Genes: SP670_1059

14. (S)-Lactate:oxaloacetate oxidoreductase, EC 1.1.99.7
   pyruvate + (S)-malate ⇌ (S)-lactate + oxaloacetate  (intracellular)
   Genes: SP670_1059

15. ATP:oxaloacetate carboxy-lyase (transphosphorylating;phosphoenolpyruvate-forming), EC 4.1.1.49
   CO(2) + ADP + phosphoenolpyruvate ⇌ ATP + oxaloacetate  (intracellular)
   Genes: SP670_1271

16. GTP:oxaloacetate carboxy-lyase (adding GTP;phosphoenolpyruvate-forming), EC 4.1.1.32
   H(+) + oxaloacetate + GTP ⇌ CO(2) + GDP(2-) + phosphoenolpyruvate  (intracellular)
   Genes: SP670_1271

17. pyruvate:ferredoxin 2-oxidoreductase (CoA-acetylating), EC 1.2.7.-, 1.2.7.1
   H(+) + CO(2) + reduced ferredoxin + acetyl-CoA(4-) ⇌ CoA + oxidized ferredoxin + pyruvate  (intracellular)
   Genes: SP670_0325 or SP670_0537 or SP670_1108 or SP670_1109 or SP670_1110 or SP670_1111

18. ATP:pyruvate 2-O-phosphotransferase, EC 2.7.1.40
   pyruvate + ATP ⇌ H(+) + ADP + phosphoenolpyruvate  (intracellular)
   Genes: SP670_1424 or SP670_2038 or MetaCyc_GHX7_1418_MONOMER

19. NTP:pyruvate O2-phosphotransferase, EC 2.7.1.40
   pyruvate + ribonucleoside triphosphate ⇌ ribonucleoside diphosphate + phosphoenolpyruvate  (intracellular)
   Genes: SP670_1424

20. ITP:oxaloacetate carboxy-lyase (adding ITP; phosphoenolpyruvate-forming), EC 4.1.1.32, 4.1.1.49
   H(+) + CO(2) + phosphoenolpyruvate + IDP ⇌ ITP(3-) + oxaloacetate  (intracellular)
   Genes: SP670_1271

21. (S)-malate:NAD+ oxidoreductase, EC 1.1.1.299, 1.1.1.37, 1.1.1.38
   H(+) + NADH(2-) + oxaloacetate ⇌ NAD(+) + (S)-malate  (intracellular)
   Genes: MetaCyc_GHX7_1055_MONOMER

22. (S)-malate hydro-lyase (fumarate-forming), EC 4.2.1.2
   H2O + fumarate(2-) ⇌ (S)-malate  (intracellular)

23. enzyme N6-(dihydrolipoyl)lysine:NAD+ oxidoreductase, EC 1.8.1.4
   H(+) + NADH(2-) + Enzyme N6-(lipoyl)lysine ⇌ dihydrolipoylprotein + NAD(+)  (intracellular)
   Genes: SP670_1111 or SP670_1108 or SP670_1109 or SP670_1110

24. (R)-Lactate:NAD+ oxidoreductase, EC 1.1.1.28
   H(+) + NADH(2-) + pyruvate ⇌ (R)-lactate + NAD(+)  (intracellular)

25. ATP:pyruvate,water phosphotransferase, EC 2.7.9.2
   H2O + pyruvate + ATP ⇌ 2 H(+) + AMP + phosphoenolpyruvate + phosphate  (intracellular)
   Genes: SP670_1424

26. Acetyl-CoA:formate C-acetyltransferase, EC 1.97.1.4, 2.3.1.54
   CoA + pyruvate ⇌ acetyl-CoA(4-) + formate  (intracellular)
   Genes: SP670_0325 or SP670_0537 or SP670_1108 or SP670_1109 or SP670_1110 or SP670_1111 or MetaCyc_GHX7_321_MONOMER or MetaCyc_GHX7_327_MONOMER or MetaCyc_GHX7_537_MONOMER

27. ATP:acetate phosphotransferase, EC 2.7.2.1, 2.7.2.15
   acetyl phosphate(2-) + ADP ⇌ acetate + ATP  (intracellular)
   Genes: SP670_2123 or MetaCyc_GHX7_2153_MONOMER

28. Acetyl phosphate phosphohydrolase, EC 3.6.1.7
   H2O + acetyl phosphate(2-) ⇌ H(+) + acetate + phosphate  (intracellular)
   Genes: SP670_2052

29. diphosphate:acetate phosphotransferase, EC 2.7.2.12
   acetyl phosphate(2-) + phosphate ⇌ diphosphate(3-) + acetate  (intracellular)
   Genes: SP670_2123

Genes: SP670_1108, SP670_1109, SP670_0519, SP670_0520, SP670_1110, SP670_1111, MetaCyc_GHX7_1104_MONOMER, MetaCyc_GHX7_1105_MONOMER, SP670_1059, MetaCyc_GHX7_1055_MONOMER, SP670_1424, SP670_2038, MetaCyc_GHX7_1418_MONOMER, SP670_1017, SP670_1018, MetaCyc_GHX7_1014_MONOMER, MetaCyc_GHX7_1015_MONOMER, SP670_2105, MetaCyc_GHX7_2135_MONOMER, SP670_1239, MetaCyc_GHX7_1234_MONOMER, SP670_2123, MetaCyc_GHX7_2153_MONOMER, SP670_1271, SP670_1357, MetaCyc_GHX7_1353_MONOMER, SP670_0325, SP670_0537, MetaCyc_GHX7_321_MONOMER, MetaCyc_GHX7_327_MONOMER, MetaCyc_GHX7_537_MONOMER, SP670_0779, MetaCyc_GHX7_777_MONOMER, SP670_0497, SP670_0499, SP670_0500, SP670_0501, SP670_2052